One subsystem of Path2Models BMID000000141491, a genome-scale metabolic model of Herminiimonas arsenicoxydans: 2 reactions and 7 genes.
The model assigns no subsystems; reactions are grouped by the KEGG pathway of their KEGG reaction, so a group may be only a fragment of its pathway. Arrows are two-way because the pipeline did not curate directions.

reaction | equation | compartment | EC | gene rule | PMID
L-Phenylalanine:2-oxoglutarate aminotransferase | 2-oxoglutarate + L-phenylalanine <=> keto-phenylpyruvate + L-glutamate | intracellular | 2.6.1.1, 2.6.1.24, 2.6.1.42, 2.6.1.5, 2.6.1.57, 2.6.1.58, 2.6.1.60, 2.6.1.7, 2.6.1.9 | HEAR2244 or HEAR1698 or HEAR2578 or MetaCyc_GJCA_2160_MONOMER or MetaCyc_GJCA_996_MONOMER or MetaCyc_GJCA_1279_MONOMER or MetaCyc_GJCA_2718_MONOMER | -
L-phenylalanine:pyruvate aminotransferase | pyruvate + L-phenylalanine <=> keto-phenylpyruvate + L-alanine zwitterion | intracellular | 2.6.1.58 | HEAR1698 or HEAR2244 or HEAR2578 | -

Subsystem: Tropane, piperidine and pyridine alkaloid biosynthesis